L-histidine degradation II in Parabacteroides merdae ATCC 43184
Subsystem of Generated by homology with MetaCyc database (JunGeng/Microbiota-D3), a genome-scale metabolic model of Parabacteroides merdae ATCC 43184. It holds 3 reactions and 3 genes.

1. histidase (HISTIDINE-AMMONIA-LYASE-RXN), EC 4.3.1.3
   L-histidine => ammonium + urocanate  (system)
   Genes: hutH [WP_005637447.1]

2. urocanase (UROCANATE-HYDRATASE-RXN), EC 4.2.1.49
   urocanate + H2O => 4-imidazolone-5-propanoate  (system)
   Genes: DY317_RS06790 [WP_005637460.1]

3. imidazolone-5-propionate hydrolase;imidazole propionase;imidazolonepropionase (IMIDAZOLONEPROPIONASE-RXN), EC 3.5.2.7
   4-imidazolone-5-propanoate + H2O => N-formimino-L-glutamate  (system)
   Genes: hutI [WP_005637454.1]
   Evidence: PMID 16990261

Genes: hutI, hutH, DY317_RS06790